# De Novo Triacylglycerol Biosynthesis TG(18:1(9Z)/18:1(11Z)/18:2(9Z,12Z)) (SMP0096086, PW097109)

Organism: Drosophila melanogaster
Category: Metabolic

## Summary
A triglyceride (TG, triacylglycerol, TAG, or triacylglyceride) is an ester derived from glycerol and three fatty acids. Triglycerides are the main constituents of body fat in humans and other animals, as well as vegetable fat (Wikipedia). De novo biosynthesis of triglycerides is also known as the phosphatidic acid pathway. All membrane-localized enzymes are coloured dark green in the image. First, dihydroxyacetone phosphate (or glycerone phosphate) from glycolysis is used by the cytoplasmic enzyme glycerol-3-phosphate dehydrogenase [NAD(+)] to synthesize sn-glycerol 3-phosphate. Second, the mitochondrial outer membrane enzyme glycerol-3-phosphate acyltransferase esterifies an acyl-group to the sn-1 position of sn-glycerol 3-phosphate to form 1-acyl-sn-glycerol 3-phosphate (lysophosphatidic acid or LPA). The next three steps are localized to the endoplasmic reticulum membrane. The enzyme 1-acyl-sn-glycerol-3-phosphate acyltransferase converts LPA into phosphatidic acid (1,2-diacyl-sn-glycerol 3-phosphate) by esterifying an acyl-group to the sn-2 position of the glycerol backbone. Next, phosphatidate phosphatase catalyzes the conversion of phosphatidic acid into diacylglycerol. Last, the enzyme diacylglycerol O-acyltransferase synthesizes triacylglycerol from diacylglycerol and a fatty acyl-CoA.

## Reactions
1. NADH + Dihydroxyacetone phosphate + Hydrogen Ion => NAD + Glycerol 3-phosphate; enzyme: Glycerol-3-phosphate dehydrogenase [NAD(+)], cytoplasmic (Gpdh)
2. Oleoyl-CoA + Glycerol 3-phosphate => Coenzyme A + LPA(18:1(9Z)/0:0); enzyme: BcDNA.GH07066 (mino)
3. Transport: LPA(18:1(9Z)/0:0) [Mitochondrial Outer Membrane] => LPA(18:1(9Z)/0:0) [Endoplasmic Reticulum Membrane]
4. LPA(18:1(9Z)/0:0) + cis-Vaccenoyl-CoA => Coenzyme A + PA(18:1(9Z)/18:1(11Z)); enzyme: 1-acyl-sn-glycerol-3-phosphate acyltransferase (Agpat1)
5. Water + PA(18:1(9Z)/18:1(11Z)) => DG(18:1(9Z)/18:1(11Z)/0:0) + Phosphate; enzyme: Phosphatidate phosphatase (wun)
6. Linoleoyl-CoA + DG(18:1(9Z)/18:1(11Z)/0:0) => Coenzyme A + TG(18:1(9Z)/18:1(11Z)/18:2(9Z,12Z))[iso6]; enzyme: O-acyltransferase (CG8112)

## Linked pathways
Glycolysis via Dihydroxyacetone phosphate

## Proteins
Putative phosphatidate phosphatase (wun, Q9V576); BcDNA.GH07066 (mino, Q9Y137); O-acyltransferase (CG8112, Q8MYW9); 1-acyl-sn-glycerol-3-phosphate acyltransferase (Agpat1, Q9VYJ4); Glycerol-3-phosphate dehydrogenase [NAD(+)], cytoplasmic (Gpdh, Q9VML0)

## Metabolites
Coenzyme A; DG(18:1(9Z)/18:1(11Z)/0:0); Dihydroxyacetone phosphate; Glycerol 3-phosphate; Hydrogen Ion; LPA(18:1(9Z)/0:0); Linoleoyl-CoA; NAD; NADH; Oleoyl-CoA; PA(18:1(9Z)/18:1(11Z)); Phosphate; TG(18:1(9Z)/18:1(11Z)/18:2(9Z,12Z))[iso6]; Water; cis-Vaccenoyl-CoA